Glyoxylate and dicarboxylate metabolism in Calothrix sp. PCC 7507
Subsystem of Path2Models BMID000000142188, a genome-scale metabolic model of Calothrix sp. PCC 7507. It holds 20 reactions and 27 genes.
The model assigns no subsystems; reactions are grouped by the KEGG pathway of their KEGG reaction, so a group may be only a fragment of its pathway. Arrows are two-way because the pipeline did not curate directions.

1. isocitrate hydro-lyase (cis-aconitate-forming), EC 4.2.1.3
   H2O + cis-aconitate(3-) <-> isocitrate(3-)  (intracellular)
   Genes: Cal7507_4078
   KEGG R01900

2. citrate hydro-lyase (cis-aconitate-forming), EC 4.2.1.3, 4.2.1.4
   H2O + cis-aconitate(3-) <-> citrate  (intracellular)
   Genes: Cal7507_4078
   KEGG R01325

3. acetyl-CoA:oxaloacetate C-acetyltransferase (thioester-hydrolysing), EC 2.3.3.1, 2.3.3.3, 4.1.3.7
   H2O + acetyl-CoA(4-) + oxaloacetate <-> H(+) + CoA + citrate  (intracellular)
   Genes: Cal7507_2382
   KEGG R00351

4. L-Glutamate:ammonia ligase (ADP-forming), EC 6.3.1.2
   H(+) + L-glutamine zwitterion + ADP + phosphate <-> NH4(+) + ATP + L-glutamate  (intracellular)
   Genes: Cal7507_1039 or Cal7507_5608 or Cal7507_4574 or Cal7507_5409
   KEGG R00253

5. Glycine:2-oxoglutarate aminotransferase, EC 2.6.1.4, 2.6.1.44
   2-oxoglutarate + glycine <-> glyoxylate + L-glutamate  (intracellular)
   Genes: Cal7507_0547
   KEGG R00372

6. L-Serine:glyoxylate aminotransferase, EC 2.6.1.45
   L-serine + glyoxylate <-> glycine + 3-hydroxypyruvate  (intracellular)
   Genes: Cal7507_0547 or Cal7507_3782
   KEGG R00588

7. 5,10-Methylenetetrahydrofolate:glycine hydroxymethyltransferase, EC 2.1.2.1
   (6R)-5,10-methylenetetrahydrofolate + H2O + glycine <-> L-serine + (6S)-5,6,7,8-tetrahydrofolate  (intracellular)
   Genes: Cal7507_3782 or Cal7507_4700
   KEGG R00945

8. 10-Formyltetrahydrofolate amidohydrolase, EC 3.5.1.10
   H2O + 10-formyltetrahydrofolate(2-) <-> H(+) + formate + (6S)-5,6,7,8-tetrahydrofolate  (intracellular)
   Genes: Cal7507_1092
   KEGG R00944

9. N-Formyl-L-aspartate amidohydrolase, EC 3.5.1.15, 3.5.1.8
   H2O + N-formyl-L-aspartate(2-) <-> formate + L-aspartate(1-)  (intracellular)
   Genes: Cal7507_0678
   KEGG R00526

10. glycine synthase, EC 1.4.4.2, 1.8.1.4, 2.1.2.10
   glycine + (6S)-5,6,7,8-tetrahydrofolate + NAD(+) <-> NADH(2-) + CO(2) + NH4(+) + (6R)-5,10-methylenetetrahydrofolate  (intracellular)
   Genes: Cal7507_4701 or Cal7507_4700
   KEGG R01221

11. (S)-malate:NAD+ oxidoreductase, EC 1.1.1.299, 1.1.1.37, 1.1.1.38
   H(+) + NADH(2-) + oxaloacetate <-> NAD(+) + (S)-malate  (intracellular)
   Genes: Cal7507_2202
   KEGG R00342

12. Glycolate:NAD+ oxidoreductase, EC 1.1.1.26, 1.1.1.29, 1.1.1.79
   H(+) + NADH(2-) + glyoxylate <-> glycolate + NAD(+)  (intracellular)
   Genes: Cal7507_1032 or Cal7507_1033
   KEGG R00717

13. Glycolate:oxygen 2-oxidoreductase, EC 1.1.3.-, 1.1.3.15
   hydrogen peroxide + glyoxylate <-> glycolate + dioxygen  (intracellular)
   Genes: Cal7507_1032 or Cal7507_1033
   KEGG R00475

14. 2-Phosphoglycolate phosphohydrolase, EC 3.1.3.18
   H2O + 2-phosphonatoglycolate(3-) <-> glycolate + phosphate  (intracellular)
   Genes: Cal7507_0555 or Cal7507_1904 or Cal7507_2839
   KEGG R01334

15. glycolate:NADP+ oxidoreductase, EC 1.1.1.26, 1.1.1.79
   H(+) + NADPH + glyoxylate <-> glycolate + NADP(+)  (intracellular)
   Genes: Cal7507_1032 or Cal7507_1033
   KEGG R00465

16. glycolate:acceptor 2-oxidoreductase, EC 1.1.99.14
   AH2 + glyoxylate <-> glycolate + an oxidized electron acceptor  (intracellular)
   Genes: Cal7507_1032 or Cal7507_1033
   KEGG R00476

17. D-Ribulose 1,5-bisphosphate oxygenase, EC 4.1.1.-, 4.1.1.39
   2 H(+) + 3-phospho-D-glycerate + 2-phosphonatoglycolate(3-) <-> D-ribulose 1,5-bisphosphate(4-) + dioxygen  (intracellular)
   Genes: Cal7507_0319 or Cal7507_0321 or Cal7507_1870 or Cal7507_2320 or Cal7507_4854 or Cal7507_5085
   KEGG R03140

18. hydrogen-peroxide:hydrogen-peroxide oxidoreductase, EC 1.11.1.21, 1.11.1.6
   2 H2O + dioxygen <-> 2 hydrogen peroxide  (intracellular)
   Genes: Cal7507_5503
   KEGG R00009

19. 4-hydroxy-2-oxoglutarate glyoxylate-lyase (pyruvate-forming), EC 4.1.1.3, 4.1.2.14, 4.1.3.16
   pyruvate + glyoxylate <-> 4-hydroxy-2-oxoglutarate(2-)  (intracellular)
   Genes: Cal7507_2457
   KEGG R00470

20. ATP:(R)-glycerate 3-phosphotransferase, EC 2.7.1.31
   H(+) + 3-phospho-D-glycerate + ADP <-> D-glycerate + ATP  (intracellular)
   Genes: Cal7507_5178
   KEGG R01514

Genes: Cal7507_4078, Cal7507_2382, Cal7507_2202, Cal7507_1039, Cal7507_5608, Cal7507_4574, Cal7507_5409, Cal7507_5178, Cal7507_0547, Cal7507_3782, Cal7507_4700, Cal7507_0678, Cal7507_2457, Cal7507_1092, Cal7507_1032, Cal7507_1033, Cal7507_0319, Cal7507_0321, Cal7507_1870, Cal7507_2320, Cal7507_4854, Cal7507_5085, Cal7507_0555, Cal7507_1904, Cal7507_2839, Cal7507_4701, Cal7507_5503